One subsystem of Sco4, a genome-scale metabolic model of Streptomyces coelicolor A3(2): 60 reactions and 70 genes.

- 2 mycothiol (reduced) + arsenate => H2O + mycothiol (oxidized - dimer) + arsenite in the cytoplasm. arsenate reductase (EC 1.20.4.1), encoded by SCO2206 or SCO6835.
- H2O [cytoplasm] + ATP [cytoplasm] + Cadmium [cytoplasm] => H+ [cytoplasm] + ADP [cytoplasm] + Phosphate [cytoplasm] + Cadmium [extracellular]. Cadmium (Cd+2) ABC transporter, encoded by SCO6460.
- H+ [extracellular] + Cadmium [cytoplasm] <=> H+ [cytoplasm] + Cadmium [extracellular]. cadmium (Cd+2) transport in/out via proton antiport, encoded by SCO0776 or SCO1310 or SCO2772 or SCO6751.
- H+ [cytoplasm] + 2 Chloride [extracellular] => H+ [extracellular] + 2 Chloride [cytoplasm]. chloride transport out via proton antiport (2:1), encoded by SCO5964 or SCO6320.
- H2O [cytoplasm] + ATP [cytoplasm] + Fe3+ [extracellular] => H+ [cytoplasm] + ADP [cytoplasm] + Phosphate [cytoplasm] + Fe3+ [cytoplasm]. iron (III) transport via ABC system (EC 3.6.3.30), encoded by SCO5923 and SCO5924 and SCO5925.
- 2 O2 + Hydrogen sulfide => 2 H+ + Sulfate in the cytoplasm. Hydrogen sulfide oxidation, no gene assigned.
- magnesium [extracellular] => magnesium [cytoplasm]. magnesium (+2) transport in via diffusion, encoded by SCO1667 or SCO5157.
- H2O [cytoplasm] + ATP [cytoplasm] + magnesium [extracellular] => H+ [cytoplasm] + ADP [cytoplasm] + Phosphate [cytoplasm] + magnesium [cytoplasm]. Magnesium (Mg+2) ABC transporter  (uptake), encoded by SCO2499.
- H+ [extracellular] + Mn2+ [cytoplasm] => H+ [cytoplasm] + Mn2+ [extracellular]. manganese (Mn+2) transport out via proton antiport, encoded by SCO0776 or SCO1310 or SCO2772 or SCO6751.
- H2O [cytoplasm] + ATP [cytoplasm] + Molybdate [extracellular] => H+ [cytoplasm] + ADP [cytoplasm] + Phosphate [cytoplasm] + Molybdate [cytoplasm]. molybdate transport via ABC system (EC 3.6.3.29), encoded by SCO3706 and SCO3705 and SCO3704.
- H+ [extracellular] + Sodium [cytoplasm] => H+ [cytoplasm] + Sodium [extracellular]. sodium transport out via proton antiport, encoded by SCO1962.
- 2 H+ [extracellular] + Sodium [cytoplasm] => 2 H+ [cytoplasm] + Sodium [extracellular]. sodium proton antiporter (H:NA is 2), encoded by SCO0015 or SCO0285 or SCO3564 or SCO7832.
- Ammonium [extracellular] <=> Ammonium [cytoplasm]. ammonia reversible transport, encoded by SCO5583.
- Nitric oxide [extracellular] <=> Nitric oxide [cytoplasm]. NO transport (diffusion), no gene assigned.
- O2 [extracellular] <=> O2 [cytoplasm]. o2 transport via diffusion, no gene assigned.
- H+ [extracellular] + Phosphate [extracellular] <=> H+ [cytoplasm] + Phosphate [cytoplasm]. phosphate reversible transport via symport, encoded by SCO4138 or SCO1845.
- H2O [cytoplasm] + ATP [cytoplasm] + Phosphate [extracellular] => H+ [cytoplasm] + ADP [cytoplasm] + 2 Phosphate [cytoplasm]. phosphate transport via ABC system (uptake), encoded by (SCO4139 and SCO4140 and SCO4141 and SCO4142) or SCO2428 or (SCO6814 and SCO6815 and SCO6816).
- H+ [extracellular] + Sulfate [extracellular] => H+ [cytoplasm] + Sulfate [cytoplasm]. sulfate transport in via proton symport, encoded by SCO3276.
- H2O [cytoplasm] + ATP [cytoplasm] + Sulfate [extracellular] => H+ [cytoplasm] + ADP [cytoplasm] + Phosphate [cytoplasm] + Sulfate [cytoplasm]. sulfate transport via ABC system (EC 3.6.3.25), encoded by SCO3706 and SCO3705 and SCO3704.
- H2O [cytoplasm] + ATP [cytoplasm] + tungstate [extracellular] => H+ [cytoplasm] + ADP [cytoplasm] + Phosphate [cytoplasm] + tungstate [cytoplasm]. tungstate transport via ABC system, encoded by SCO3706 and SCO3705 and SCO3704.
- H+ [extracellular] + Calcium [cytoplasm] <=> H+ [cytoplasm] + Calcium [extracellular]. calcium (Ca+2) transport in/out via proton antiport, encoded by SCO1962.
- H2O [cytoplasm] + ATP [cytoplasm] + Calcium [extracellular] => H+ [cytoplasm] + ADP [cytoplasm] + Phosphate [cytoplasm] + Calcium [cytoplasm]. calcium-transporting ATPase (EC 3.6.3.8), encoded by SCO3216 or SCO4332.
- Co2+ [extracellular] => Co2+ [cytoplasm]. cobalt transport in via permease (no H+), encoded by SCO1667 or SCO5157.
- H+ [extracellular] + Co2+ [cytoplasm] => H+ [cytoplasm] + Co2+ [extracellular]. cobalt (Co+2) transport out via proton antiport, encoded by SCO0776 or SCO1310 or SCO2772 or SCO6751.
- H2O [cytoplasm] + ATP [cytoplasm] + Ferricoelichelin [extracellular] => H+ [cytoplasm] + ADP [cytoplasm] + Phosphate [cytoplasm] + Ferricoelichelin [cytoplasm]. ferricoelichelin transport via ABC system, encoded by (SCO0495 and SCO0496 and SCO0497 and SCO0494) or (SCO7398 and SCO7399 and SCO7400).
- FADH2 + 2 Ferricoelichelin => 2 H+ + FAD + 2 Fe2+ + 2 Coelichelin (unloaded) in the cytoplasm. ferricoelichelin reductase, no gene assigned.
- H+ [extracellular] + Coelichelin (unloaded) [cytoplasm] => H+ [cytoplasm] + Coelichelin (unloaded) [extracellular]. coelichelin secretion, encoded by SCO0491 and SCO0493.
- Coelichelin (unloaded) + Fe3+ => Ferricoelichelin in the extracellular. coelichelin Fe-loading reaction (spontaneaous), no gene assigned.
- H+ [extracellular] + Fe2+ [cytoplasm] => H+ [cytoplasm] + Fe2+ [extracellular]. iron (Fe+2) transport out via proton antiport, encoded by SCO0776 or SCO1310 or SCO2772 or SCO6751.
- H+ [extracellular] + Fe2+ [extracellular] => H+ [cytoplasm] + Fe2+ [cytoplasm]. iron (II) transport in via proton symport, encoded by SCO4993.
- 4 H+ + O2 + 4 Fe2+ => 2 H2O + 4 Fe3+ in the cytoplasm. ferroxidase (EC 1.16.3.1), encoded by (SCO3439 and SCO3440) and SCO6712.
- Reduced FMN + 2 Ferricoelichelin => 2 H+ + 2 Fe2+ + FMN + 2 Coelichelin (unloaded) in the cytoplasm. ferricoelichelin reductase, no gene assigned.
- Reduced riboflavin + 2 Ferricoelichelin => 2 H+ + 2 Fe2+ + Riboflavin + 2 Coelichelin (unloaded) in the cytoplasm. ferricoelichelin reductase, no gene assigned.
- H2O [cytoplasm] + ATP [cytoplasm] + Cu+ [cytoplasm] => H+ [cytoplasm] + ADP [cytoplasm] + Phosphate [cytoplasm] + Cu+ [extracellular]. Copper (Cu +1) ABC transporter, encoded by SCO1046 or SCO2731.
- H+ [cytoplasm] + Cu+ [extracellular] => H+ [extracellular] + Cu+ [cytoplasm]. copper transport in via proton antiport, no gene assigned.
- 4 H+ + O2 + 4 Cu+ => 2 H2O + 4 Cu2+ in the cytoplasm. Cuprous Oxidase (Cu+1), encoded by (SCO3439 and SCO3440) and SCO6712.
- H2O [cytoplasm] + ATP [cytoplasm] + Cu2+ [cytoplasm] => H+ [cytoplasm] + ADP [cytoplasm] + Phosphate [cytoplasm] + Cu2+ [extracellular]. Copper (Cu+2) ABC transporter, encoded by SCO0164 or SCO6460.
- Cu2+ [extracellular] => Cu2+ [cytoplasm]. copper transport in via permease (no H+), no gene assigned.
- H2O [cytoplasm] + ATP [cytoplasm] + Ferrioxamine B [extracellular] => H+ [cytoplasm] + ADP [cytoplasm] + Phosphate [cytoplasm] + Ferrioxamine B [cytoplasm]. ferrioxamine B transport via ABC system, encoded by (SCO7398 and SCO7399 and SCO7400) or SCO2780.
- FADH2 + 2 Ferrioxamine B => 2 H+ + FAD + 2 Fe2+ + 2 Ferrioxamine B (unloaded) in the cytoplasm. ferrioxamine B reductase, no gene assigned.
- H+ [extracellular] + Ferrioxamine B (unloaded) [cytoplasm] => H+ [cytoplasm] + Ferrioxamine B (unloaded) [extracellular]. desferrioxamine B secretion, no gene assigned.
- Ferrioxamine B (unloaded) + Fe3+ => Ferrioxamine B in the extracellular. desferrioxamine B Fe-loading reaction (spontaneaous), no gene assigned.
- Reduced FMN + 2 Ferrioxamine B => 2 H+ + 2 Fe2+ + FMN + 2 Ferrioxamine B (unloaded) in the cytoplasm. ferrioxamine B reductase, no gene assigned.
- Reduced riboflavin + 2 Ferrioxamine B => 2 H+ + 2 Fe2+ + Riboflavin + 2 Ferrioxamine B (unloaded) in the cytoplasm. ferrioxamine B reductase, no gene assigned.
- H2O [cytoplasm] + ATP [cytoplasm] + Ferrioxamine E [extracellular] => H+ [cytoplasm] + ADP [cytoplasm] + Phosphate [cytoplasm] + Ferrioxamine E [cytoplasm]. ferrioxamine E transport via ABC system, encoded by SCO2780.
- FADH2 + 2 Ferrioxamine E => 2 H+ + FAD + 2 Fe2+ + 2 Ferrioxamine E (unloaded) in the cytoplasm. ferrioxamine E reductase, no gene assigned.
- H+ [extracellular] + Ferrioxamine E (unloaded) [cytoplasm] => H+ [cytoplasm] + Ferrioxamine E (unloaded) [extracellular]. desferrioxamine E secretion, no gene assigned.
- Ferrioxamine E (unloaded) + Fe3+ => Ferrioxamine E in the extracellular. desferrioxamine E Fe-loading reaction (spontaneaous), no gene assigned.
- Reduced FMN + 2 Ferrioxamine E => 2 H+ + 2 Fe2+ + FMN + 2 Ferrioxamine E (unloaded) in the cytoplasm. ferrioxamine E reductase, no gene assigned.
- Reduced riboflavin + 2 Ferrioxamine E => 2 H+ + 2 Fe2+ + Riboflavin + 2 Ferrioxamine E (unloaded) in the cytoplasm. ferrioxamine E reductase, no gene assigned.
- H2O [cytoplasm] + ATP [cytoplasm] + potassium [extracellular] => H+ [cytoplasm] + ADP [cytoplasm] + Phosphate [cytoplasm] + potassium [cytoplasm]. Potassium ABC transporter (EC 3.6.3.10, 3.6.3.12), encoded by SCO3716 and SCO3717 and SCO3718.
- H+ [extracellular] + potassium [cytoplasm] => H+ [cytoplasm] + potassium [extracellular]. potassium transport out via proton antiport, encoded by SCO1962.
- H+ [extracellular] + potassium [extracellular] => H+ [cytoplasm] + potassium [cytoplasm]. potassium transport in via proton symport, encoded by SCO3826.
- nickel [extracellular] => nickel [cytoplasm]. nickel (+2) transport in via permease (no H+), encoded by SCO1667 or SCO5157.
- H+ [extracellular] + nickel [cytoplasm] => H+ [cytoplasm] + nickel [extracellular]. nickle (Ni+2) transport out via proton antiport, encoded by SCO0776 or SCO1310 or SCO2772 or SCO6751.
- H2O [cytoplasm] + ATP [cytoplasm] + nickel [extracellular] => H+ [cytoplasm] + ADP [cytoplasm] + Phosphate [cytoplasm] + nickel [cytoplasm]. nickel transport via ABC system (uptake), encoded by (SCO6454 and SCO6452 and SCO6453 and SCO6451) or SCO2499.
- H+ [extracellular] + Nitrite [extracellular] <=> H+ [cytoplasm] + Nitrite [cytoplasm]. nitrite transport in via proton symport, reversible, encoded by SCO2959 or SCO0213.
- Nitrate [extracellular] + Nitrite [cytoplasm] => Nitrite [extracellular] + Nitrate [cytoplasm]. nitrate transport in via nitrite antiport, encoded by SCO2959 or SCO0213.
- H+ [extracellular] + Zinc [cytoplasm] => H+ [cytoplasm] + Zinc [extracellular]. zinc (Zn+2) transport out via proton antiport, encoded by SCO0776 or SCO1310 or SCO2772 or SCO6751.
- H2O [cytoplasm] + ATP [cytoplasm] + Zinc [extracellular] => H+ [cytoplasm] + ADP [cytoplasm] + Phosphate [cytoplasm] + Zinc [cytoplasm]. zinc (Zn+2) transport via ABC system (EC 3.6.3.5), encoded by (SCO0476 and SCO0475 and SCO0473) or (SCO2506 and SCO2507 and SCO2505).

Subsystem: Inorganic Ion Transport and Metabolism